A KEGG organism pathway
Organism: Rhodovulum sp. MB263 (Prokaryotes > Bacteria > Alphaproteobacteria > Rhodovulum)
Projected from a reference pathway through KEGG orthologs, so not all of it need apply to this organism.

Reactions
* Catechol => 2-Hydroxymuconate semialdehyde. Catechol + Oxygen <=> 2-Hydroxymuconate semialdehyde (R00816, EC 1.13.11.2). Catalysed by catechol 2,3-dioxygenase: B5V46_04630.
* 4-Methylcatechol => 2-Hydroxy-5-methyl-cis,cis-muconic semialdehyde. 4-Methylcatechol + Oxygen <=> 2-Hydroxy-5-methyl-cis,cis-muconic semialdehyde (R05295, EC 1.13.11.2). Catalysed by catechol 2,3-dioxygenase: B5V46_04630.
* trans-Cinnamate => cis-3-(3-Carboxyethenyl)-3,5-cyclohexadiene-1,2-diol. trans-Cinnamate + Oxygen + NADH + H+ <=> cis-3-(3-Carboxyethenyl)-3,5-cyclohexadiene-1,2-diol + NAD+ (R06783, EC 1.14.12.19). Catalysed by 3-phenylpropionate/trans-cinnamate dioxygenase ferredoxin reductase component: B5V46_01105.
* trans-3-Hydroxycinnamate => trans-2,3-Dihydroxycinnamate. trans-3-Hydroxycinnamate + Oxygen + NADH + H+ <=> trans-2,3-Dihydroxycinnamate + H2O + NAD+ (R06787, EC 1.14.13.127). Catalysed by 3-(3-hydroxy-phenyl)propionate hydroxylase: B5V46_17430.
* 2-Oxo-2,3-dihydrofuran-5-acetate => 3-Oxoadipate. 2-Oxo-2,3-dihydrofuran-5-acetate + H2O <=> 3-Oxoadipate (R02991, EC 3.1.1.24). Catalysed by 3-oxoadipate enol-lactonase: B5V46_13495.
* 2-Carboxy-2,5-dihydro-5-oxofuran-2-acetate => 2-Oxo-2,3-dihydrofuran-5-acetate. 2-Carboxy-2,5-dihydro-5-oxofuran-2-acetate <=> 2-Oxo-2,3-dihydrofuran-5-acetate + CO2 (R03470, EC 4.1.1.44). Catalysed by 4-carboxymuconolactone decarboxylase: B5V46_06215.
* 2,3-Dihydroxytoluene => 2-Hydroxy-6-keto-2,4-heptadienoate. 2,3-Dihydroxytoluene + Oxygen <=> 2-Hydroxy-6-keto-2,4-heptadienoate (R04089, EC 1.13.11.2). Catalysed by catechol 2,3-dioxygenase: B5V46_04630.
* 3-Vinylcatechol => 2-Hydroxy-6-oxoocta-2,4,7-trienoate. 3-Vinylcatechol + Oxygen <=> 2-Hydroxy-6-oxoocta-2,4,7-trienoate (R05404, EC 1.13.11.2). Catalysed by catechol 2,3-dioxygenase: B5V46_04630.
* 3-(3-Hydroxyphenyl)propanoic acid => 3-(2,3-Dihydroxyphenyl)propanoate. 3-(3-Hydroxyphenyl)propanoic acid + Oxygen + NADH + H+ <=> 3-(2,3-Dihydroxyphenyl)propanoate + H2O + NAD+ (R06786, EC 1.14.13.127). Catalysed by 3-(3-hydroxy-phenyl)propionate hydroxylase: B5V46_17430.
* Phenylpropanoate => cis-3-(Carboxy-ethyl)-3,5-cyclo-hexadiene-1,2-diol. Phenylpropanoate + Oxygen + NADH + H+ <=> cis-3-(Carboxy-ethyl)-3,5-cyclo-hexadiene-1,2-diol + NAD+ (R06782, EC 1.14.12.19). Catalysed by 3-phenylpropionate/trans-cinnamate dioxygenase ferredoxin reductase component: B5V46_01105.
* 1-Hydroxymethylnaphthalene => 1-Naphthaldehyde. 1-Hydroxymethylnaphthalene + NAD+ <=> 1-Naphthaldehyde + NADH + H+ (R06917, EC 1.1.1.1). Catalysed by S-(hydroxymethyl)glutathione dehydrogenase / alcohol dehydrogenase: B5V46_16440; alcohol dehydrogenase, propanol-preferring: B5V46_13840.
* (2-Naphthyl)methanol => 2-Naphthaldehyde. (2-Naphthyl)methanol + NAD+ <=> 2-Naphthaldehyde + NADH + H+ (R06927, EC 1.1.1.1). Catalysed by S-(hydroxymethyl)glutathione dehydrogenase / alcohol dehydrogenase: B5V46_16440; alcohol dehydrogenase, propanol-preferring: B5V46_13840.

The pathway described above: Degradation of aromatic compounds - Rhodovulum sp. MB263
KEGG pathway rhm01220
Class: Pathway map

Microorganisms are known to be capable of degrading diverse chemical substances including man-made chemicals in the environment that are mostly aromatic compounds. This diagram illustrates combination patterns of reaction modules for biodegradation of aromatic compounds, consisting of three main types of ring dihydroxylation modules, followed by meta- or ortho-cleavage modules, together with an optional preprocessing module for converting methyl group to carboxyl group on the aromatic ring.
